One subsystem of KBase model GCF_000008565.1, a genome-scale metabolic model of Deinococcus radiodurans R1 = ATCC 13939 = DSM 20539: 18 reactions.
The model file names no subsystems; reactions are grouped by the subsystem or pathway that their identifiers have in BiGG, VMH, KEGG or MetaCyc, so a group may be only a fragment of its pathway.

1. (R)-3-Hydroxytetradecanoly-[acyl-carrier-protein]:UDP-N-acetyl-glucosamine 3-O-(3-hydroxytetradecanoyl)transferase, EC 2.3.1.129
   UDP-N-acetylglucosamine + H+ + HMA => UDP-3-O-(beta-hydroxymyristoyl)-N-acetylglucosamine + ACP  (cytosol)

2. UDP-3-O-[(3R)-3-hydroxymyristoyl]-N-acetylglucosamine amidohydrolase, EC 3.5.1.108
   H2O + UDP-3-O-(beta-hydroxymyristoyl)-N-acetylglucosamine => Acetate + UDP-3-O-(beta-hydroxymyristoyl)-D-glucosamine  (cytosol)

3. (3R)-3-hydroxymyristoyl-[acyl-carrier protein]:UDP-3-O-[(3R)-3-hydroxymyristoyl]-alpha-D-glucosamine N-acetyltransferase, EC 2.3.1.191
   UDP-3-O-(beta-hydroxymyristoyl)-D-glucosamine + HMA => UDP-2,3-bis(3-hydroxytetradecanoyl)glucosamine + ACP  (cytosol)

4. UDP-2,3-bis[(3R)-3-hydroxymyristoyl]-alpha-D-glucosamine 2,3-bis[(3R)-3-hydroxymyristoyl]-beta-D-glucosaminyl 1-phosphate phosphohydrolase, EC 3.6.1.54
   H2O + UDP-2,3-bis(3-hydroxytetradecanoyl)glucosamine => 2 H+ + UMP + Lipid X  (cytosol)

5. UDP-2,3-bis(3-hydroxytetradecanoyl)glucosamine:2,3-bis-(3-hydroxytetradecanoyl)-alpha-D-glucosaminyl-1-phosphate 2,3-bis(3-hydroxytetradecanoyl)-glucosaminyltransferase, EC 2.4.1.182
   UDP-2,3-bis(3-hydroxytetradecanoyl)glucosamine + Lipid X => UDP + Lipid A disaccharide  (cytosol)

6. ATP:2,3,2',3'-tetrakis(3-hydroxytetradecanoyl)-D-glucosaminyl-beta-D-1,6-glucosaminyl-alpha-phosphate 4-O'-phosphotransferase, EC 2.7.1.130
   ATP + Lipid A disaccharide => ADP + H+ + Lipid IV(A)  (cytosol)

7. CMP-3-deoxy-D-manno-oct-2-ulosonate:lipid IVA 3-deoxy-D-manno-oct-2-ulosonate transferase, EC 2.4.99.12
   CMP-KDO + Lipid IV(A) => CMP + H+ + KDO-lipid IV(A)  (cytosol)

8. CMP-3-deoxy-D-manno-oct-2-ulosonate:(KDO)-lipid IVA 3-deoxy-D-manno-oct-2-ulosonate transferase, EC 2.4.99.13
   CMP-KDO + KDO-lipid IV(A) => CMP + H+ + kdo2-lipid iva  (cytosol)

9. Endotoxin Synthesis (lauroyl transferase), EC 2.3.1.-, 2.3.1.241
   kdo2-lipid iva + Dodecanoyl-ACP => Lauroyl-KDO2-lipid IV(A) + ACP  (cytosol)

10. Endotoxin Synthesis (myristoyl transferase), EC 2.3.1.-
   Lauroyl-KDO2-lipid IV(A) + Myristoyl-ACP => kdo2-lipid a + ACP  (cytosol)

11. phosphoenolpyruvate:D-arabinose-5-phosphate C-(1-carboxyvinyl)transferase (phosphate-hydrolysing, 2-carboxy-2-oxoethyl-forming), EC 2.5.1.55, 4.1.2.16
   H2O + Phosphoenolpyruvate + D-Arabinose5-phosphate => Phosphate + 3-Deoxy-D-manno-octulosonate8-phosphate  (cytosol)

12. 3-Deoxy-D-manno-octulosonate-8-phosphate 8-phosphohydrolase, EC 3.1.3.45
   H2O + 3-Deoxy-D-manno-octulosonate8-phosphate => Phosphate + KDO  (cytosol)

13. CTP:3-deoxy-D-manno-octulosonate cytidylyltransferase, EC 2.7.7.38
   CTP + KDO => PPi + H+ + CMP-KDO  (cytosol)

14. D-glycero-beta-D-manno-heptose-7-phosphate aldose-ketose-isomerase, EC 5.3.1.28
   Sedoheptulose7-phosphate => D-Glycero-D-manno-heptose7-phosphate  (cytosol)

15. ATP:D-glycero-beta-D-manno-heptose 7-phosphate 1-phosphotransferase, EC 2.7.1.167
   ATP + D-Glycero-D-manno-heptose7-phosphate => ADP + H+ + D-Glycero-D-manno-heptose1-7-bisphosphate  (cytosol)

16. D-glycero-beta-D-manno-heptose 1,7-bisphosphate 7-phosphohydrolase, EC 3.1.3.82
   H2O + D-Glycero-D-manno-heptose1-7-bisphosphate => Phosphate + D-Glycero-D-manno-heptose1-phosphate  (cytosol)

17. ATP:D-glycero-beta-D-manno-heptose 1-phosphate adenylyltransferase, EC 2.7.7.70
   ATP + D-Glycero-D-manno-heptose1-phosphate => PPi + ADP-D-glycero-D-manno-heptose  (cytosol)

18. ADP-D-glycero-D-manno-heptose 6-epimerase, EC 5.1.3.20
   ADP-D-glycero-D-manno-heptose => ADP-L-glycero-D-manno-heptose  (cytosol)

Subsystem: Lipopolysaccharide biosynthesis